mergedModel (LewisLabUCSD/celegans_reconciliation): histidine metabolism
Organism: Caenorhabditis elegans
8 reactions and 4 genes.

1. RXN 7587 c
   4-Imidazolone-5-propanoate + H2O + H+ → formyl-isoglutamine  (cytosol)
   Note: Synonyms: none
Spontaneous reaction
citations:

2. RXN 7592 c
   formyl-isoglutamine + H2O → Formate + L-isoglutamine  (cytosol)
   Note: Synonyms: none
Spontaneous reaction
citations:

3. Imidazolonepropionase, EC 3.5.2, 3.5.2.7
   4-Imidazolone-5-propanoate + H2O + H+ ⇌ N-Formimidoyl-L-glutamate  (cytosol)
   Genes: amdh-1 [WBGene00020436]
   Note: Synonyms: Imidazolone-5-propionate hydrolase
proteins: T12A2.1
citations:

4. Urocanate hydratase, EC 4.2.1.49
   4-Imidazolone-5-propanoate + H+ ⇌ Urocanate + H2O  (cytosol)
   Genes: uroc-1 [WBGene00013103]
   Note: Synonyms: Imidazolonepropionate hydrolase, Urocanase
proteins: Y51H4A.7
citations:

5. L-histidine carboxy-lyase
   H+ + L-histidine → Histamine + CO2  (cytosol)
   Genes: basl-1 [WBGene00015467]
   Note: Synonyms: none
proteins: C05D2.3
citations:

6. RXN 7593 c
   4-Imidazolone-5-propanoate + H2O + 2 H+ + O2 → ammonia + 4-oxoglutaramate + Formate  (cytosol)
   Note: Synonyms: none
Spontaneous reaction
citations:

7. RXN 7594 c
   H2O + 4-oxoglutaramate ⇌ 2-Oxoglutarate + ammonia + H+  (cytosol)
   Note: Synonyms: none
Spontaneous reaction
citations:

8. Histidine ammonia-lyase
   L-histidine → Urocanate + ammonia + H+  (cytosol)
   Genes: haly-1 [WBGene00009813]
   Note: Synonyms: Histidine alpha-deaminase, Histidase, Histidinase
proteins: F47B10.2
citations: